143387.63 (emmamglass/Bacterial_Pathogens_GENRE_Database): Phenylalanine metabolism
Organism: Fusobacterium necrophorum subsp. funduliforme
7 reactions and 13 genes.
The model file names no subsystems; reactions are grouped by the subsystem or pathway that their identifiers have in BiGG, VMH, KEGG or MetaCyc, so a group may be only a fragment of its pathway.
Gene identifiers with a prefix, such as mdv:C5Q96_00430, appear to be sequence matches in KEGG and can belong to other species.

1. Phenylalanine Transaminase (rxn38254_c), EC 2.6.1.1, 2.6.1.5, 2.6.1.57
   L-Glutamate + Phenylpyruvate ⇌ 2-Oxoglutarate + L-Phenylalanine  (cytosol)
   Genes: mdv:C5Q96_00430 or fnf:BSQ88_03345 or fnf:BSQ88_03895

2. Caffeoyl-CoA O-methyltransferase (rxn33688_c), EC 2.1.1.104
   Caffeoyl-CoA + S-Adenosyl-L-methionine ⇌ Feruloyl-CoA + S-Adenosyl-homocysteine + H+  (cytosol)
   Genes: fnu:FN0314

3. 2-phenylacetamide amidohydrolase (rxn32389_c), EC 3.5.1.4
   2-Phenylacetamide + H2O + H+ ⇌ NH3 + PACT  (cytosol)
   Genes: vei:Veis_0353 or lagg:B0E33_10030

4. Phenylacetate-Coa Ligase (rxn30045_c), EC 6.2.1.30
   PACT + ATP + CoA → Phenylacetyl-CoA + PPi + AMP + 2 H+  (cytosol)
   Genes: dov:DSCO28_35770 or dwd:DSCW_47150 or dba:Dbac_1405 or dalk:DSCA_28400

5. 2,3-Dehydroadipyl-Coa Hydratase (rxn37816_c), EC 4.2.1.17
   (3S)-3-Hydroxyadipyl-CoA ⇌ 5-Carboxy-2-pentenoyl-CoA + H2O  (cytosol)
   Genes: psyg:AK825_07035

6. N-Benzoylglycine amidohydrolase (rxn01037_c), EC 3.5.1.32
   Hippurate + H2O ⇌ Glycine + Benzoate  (cytosol)
   Genes: labp:FJ695_12265

7. 3-Hydroxyadipyl-Coa Dehydrogenase (rxn37809_c), EC 1.1.1.157, 1.1.1.35
   NAD + (3S)-3-Hydroxyadipyl-CoA ⇌ 3-Oxoadipyl-CoA + NADH + H+  (cytosol)
   Genes: fnf:BSQ88_09475

Genes: mdv:C5Q96_00430, fnf:BSQ88_03345, fnf:BSQ88_03895, fnu:FN0314, dov:DSCO28_35770, dwd:DSCW_47150, dba:Dbac_1405, dalk:DSCA_28400, vei:Veis_0353, lagg:B0E33_10030, psyg:AK825_07035, labp:FJ695_12265, fnf:BSQ88_09475